One subsystem of PlantCoreMetabolism v2.0.0 (cropsinsilico/tissue-specific-FBA-models), a genome-scale metabolic model of an organism or community that the file does not name: 3 reactions.

reaction | equation | compartment | EC | gene rule | PMID
ALANINE-AMINOTRANSFERASE-RXN:Alanine aminotransferase | L-ALPHA-ALANINE + 2-KETOGLUTARATE <=> Pyruvate + L-Glutamate | mitochondrion | 2.6.1.2 | - | -
ALANINE-AMINOTRANSFERASE-RXN:Alanine aminotransferase | L-ALPHA-ALANINE + 2-KETOGLUTARATE <=> Pyruvate + L-Glutamate | peroxisome | 2.6.1.2 | - | -
ALANINE-AMINOTRANSFERASE-RXN:Alanine aminotransferase | L-ALPHA-ALANINE + 2-KETOGLUTARATE <=> Pyruvate + L-Glutamate | cytoplasm | 2.6.1.2 | - | -

Subsystem: alaninebiosynthesisII